(95) Transporter- Vitamins in an organism or community that the file does not name
Subsystem of Model Exported from COBRA Toolbox (Porthmeus/MeMoMe), a genome-scale metabolic model of an organism or community that the file does not name. It holds 7 reactions.

reaction | equation | compartment | EC | gene rule | PMID
rxn05187: Vitamin ABC transport | H2O [cytosol] + ATP [cytosol] + Vitamin B12 [extracellular space] -> ADP [cytosol] + Phosphate [cytosol] + H+ [cytosol] + Vitamin B12 [cytosol] | several | - | - | -
rxn10147: Cob(1)alamin transport via ABC system | H2O [cytosol] + ATP [cytosol] + Cbl [extracellular space] -> ADP [cytosol] + Phosphate [cytosol] + H+ [cytosol] + Cbl [cytosol] | several | 3.6.3.33 | - | -
rxn05515: Cobalamin uptake in via ABC transport | H2O [cytosol] + ATP [cytosol] + Vitamin B12r [extracellular space] -> ADP [cytosol] + Phosphate [cytosol] + H+ [cytosol] + Vitamin B12r [cytosol] | several | 3.6.3.33 | - | -
rxn09657: Thiamine transporter | H+ [extracellular space] + Thiamin [extracellular space] <-> H+ [cytosol] + Thiamin [cytosol] | several | - | - | -
rxn05224: Riboflavin permease | Riboflavin [extracellular space] <-> Riboflavin [cytosol] | several | - | - | -
rxn05310: Nicotinate transport (Plasma membrane) | Niacin [extracellular space] <-> Niacin [cytosol] | several | - | - | -
rxn05148: Heme transport via ABC system | H2O [cytosol] + ATP [cytosol] + Heme [extracellular space] <-> ADP [cytosol] + Phosphate [cytosol] + Heme [cytosol] + H+ [cytosol] | several | - | - | -